A KEGG organism pathway
Organism: Bartonella henselae BM1374165 (Prokaryotes > Bacteria > Alphaproteobacteria > Bartonella)
Genes are placed on KEGG's reference pathway by orthology. The organism may not use every step.

## Reaction sequence 1 (genes listed for only part of it)
(1) GTP => Formamidopyrimidine nucleoside triphosphate. GTP + H2O <=> Formamidopyrimidine nucleoside triphosphate (R00428, EC 3.5.4.16). Catalysed by GTP cyclohydrolase IA: folE_1 (BM1374165_00737), folE_2 (BM1374165_00838).
(2) Formamidopyrimidine nucleoside triphosphate => 2,5-Diaminopyrimidine nucleoside triphosphate. Formamidopyrimidine nucleoside triphosphate + H2O <=> 2,5-Diaminopyrimidine nucleoside triphosphate + Formate (R05046, EC 3.5.4.16). Catalysed by GTP cyclohydrolase IA: folE_1, folE_2.
(3) 2,5-Diaminopyrimidine nucleoside triphosphate <=> 2,5-Diamino-6-(5'-triphosphoryl-3',4'-trihydroxy-2'-oxopentyl)-amino-4-oxopyrimidine (R05048, EC 3.5.4.16). Catalysed by GTP cyclohydrolase IA: folE_1, folE_2.
(4) 2,5-Diamino-6-(5'-triphosphoryl-3',4'-trihydroxy-2'-oxopentyl)-amino-4-oxopyrimidine => 7,8-Dihydroneopterin 3'-triphosphate. 7,8-Dihydroneopterin 3'-triphosphate + H2O <=> 2,5-Diamino-6-(5'-triphosphoryl-3',4'-trihydroxy-2'-oxopentyl)-amino-4-oxopyrimidine (R04639, EC 3.5.4.16). Catalysed by GTP cyclohydrolase IA: folE_1, folE_2.
(5) 7,8-Dihydroneopterin 3'-triphosphate => Dihydroneopterin phosphate. Reaction R04638. No gene is listed for this step.
(6) Dihydroneopterin phosphate => 7,8-Dihydroneopterin. Reaction R04621. No gene is listed for this step.
(7) 7,8-Dihydroneopterin => 6-(Hydroxymethyl)-7,8-dihydropterin. Reaction R03504. No gene is listed for this step.
(8) 6-(Hydroxymethyl)-7,8-dihydropterin => 6-Hydroxymethyl-7,8-dihydropterin diphosphate. Reaction R03503. No gene is listed for this step.
(9) From the product of step 7: 6-(Hydroxymethyl)-7,8-dihydropterin => Dihydropteroate. Reaction R03066. No gene is listed for this step.
(10) From the product of step 8: 6-Hydroxymethyl-7,8-dihydropterin diphosphate => Dihydropteroate. Reaction R03067. No gene is listed for this step.
(11) Dihydropteroate => Dihydrofolate. ATP + Dihydropteroate + L-Glutamate <=> ADP + Orthophosphate + Dihydrofolate (R02237, EC 6.3.2.12, 6.3.2.17). Catalysed by dihydrofolate synthase / folylpolyglutamate synthase: folC (BM1374165_00037).
(12) Dihydrofolate <=> Tetrahydrofolate. Tetrahydrofolate + NAD+ <=> Dihydrofolate + NADH + H+ (R00936, EC 1.5.1.3). Catalysed by dihydrofolate reductase: folA (BM1374165_01138). Alternatively: Tetrahydrofolate + NADP+ <=> Dihydrofolate + NADPH + H+ (R00939, EC 1.5.1.3). Catalysed by dihydrofolate reductase: folA.

## Further reactions
- GTP => 2,5-Diamino-6-(5-phospho-D-ribosylamino)pyrimidin-4(3H)-one. GTP + 4 H2O <=> Formate + 2,5-Diamino-6-(5-phospho-D-ribosylamino)pyrimidin-4(3H)-one + 2 Orthophosphate (R00425, EC 3.5.4.25). Catalysed by 3,4-dihydroxy 2-butanone 4-phosphate synthase / GTP cyclohydrolase II: ribA (BM1374165_00412).
- Dihydrofolate <=> Folate. Dihydrofolate + NAD+ <=> Folate + NADH + H+ (R02235, EC 1.5.1.3). Catalysed by dihydrofolate reductase: folA.
- Folate => Tetrahydrofolate. Tetrahydrofolate + 2 NAD+ <=> Folate + 2 NADH + 2 H+ (R00937, EC 1.5.1.3). Catalysed by dihydrofolate reductase: folA.
- Tetrahydrofolate <=> THF-L-glutamate. ATP + Tetrahydrofolate + L-Glutamate <=> ADP + Orthophosphate + THF-L-glutamate (R00942, EC 6.3.2.17). Catalysed by dihydrofolate synthase / folylpolyglutamate synthase: folC.
- Folate => Tetrahydrofolate. Tetrahydrofolate + 2 NADP+ <=> Folate + 2 NADPH + 2 H+ (R00940, EC 1.5.1.3). Catalysed by dihydrofolate reductase: folA.
- Dihydrofolate <=> Folate. Dihydrofolate + NADP+ <=> Folate + NADPH + H+ (R02236, EC 1.5.1.3). Catalysed by dihydrofolate reductase: folA.
- 7,8-Dihydrobiopterin => Tetrahydrobiopterin. Tetrahydrobiopterin + NADP+ <=> 7,8-Dihydrobiopterin + NADPH + H+ (R11765, EC 1.5.1.3). Catalysed by dihydrofolate reductase: folA.
- THF-polyglutamate <=> THF-polyglutamate. ATP + THF-polyglutamate(n) + L-Glutamate <=> ADP + Orthophosphate + THF-polyglutamate(n+1) (R04241, EC 6.3.2.17). Catalysed by dihydrofolate synthase / folylpolyglutamate synthase: folC.

The pathway described above: Folate biosynthesis - Bartonella henselae BM1374165
KEGG pathway bhs00790
Class: Metabolism > Metabolism of cofactors and vitamins
